A KEGG organism pathway
Organism: Ralstonia solanacearum PSI07 (Prokaryotes > Bacteria > Betaproteobacteria > Ralstonia) (part 5 of 10)
Derived from the reference map by orthology, which does not show that the pathway is active here.

## Reaction sequence 69 (genes listed for only part of it)
4) 3-Hydroxyglutaryl-[acp] methyl ester <=> Enoylglutaryl-[acp] methyl ester. 3-Hydroxyglutaryl-[acp] methyl ester <=> Enoylglutaryl-[acp] methyl ester + H2O (R10117, EC 4.2.1.59). Catalysed by 3-hydroxyacyl-[acyl-carrier-protein] dehydratase: fabZ.
5) Enoylglutaryl-[acp] methyl ester <=> Glutaryl-[acp] methyl ester. Enoylglutaryl-[acp] methyl ester + NADPH + H+ <=> Glutaryl-[acp] methyl ester + NADP+ (R10118, EC 1.3.1.10). Catalysed by enoyl-[acyl-carrier protein] reductase I: fabI.
6) Glutaryl-[acp] methyl ester <=> 3-Ketopimeloyl-[acp] methyl ester. Glutaryl-[acp] methyl ester + Malonyl-[acyl-carrier protein] <=> 3-Ketopimeloyl-[acp] methyl ester + CO2 + Acyl-carrier protein (R10119, EC 2.3.1.179, 2.3.1.41). Catalysed by 3-oxoacyl-[acyl-carrier-protein] synthase I: RPSI07_2274, RPSI07_2944; 3-oxoacyl-[acyl-carrier-protein] synthase II: fabF.
7) 3-Ketopimeloyl-[acp] methyl ester <=> 3-Hydroxypimeloyl-[acp] methyl ester. 3-Ketopimeloyl-[acp] methyl ester + NADPH + H+ <=> 3-Hydroxypimeloyl-[acp] methyl ester + NADP+ (R10120, EC 1.1.1.100). Catalysed by 3-oxoacyl-[acyl-carrier protein] reductase: RPSI07_1121, fabG.
8) 3-Hydroxypimeloyl-[acp] methyl ester <=> Enoylpimeloyl-[acp] methyl ester. 3-Hydroxypimeloyl-[acp] methyl ester <=> Enoylpimeloyl-[acp] methyl ester + H2O (R10121, EC 4.2.1.59). Catalysed by 3-hydroxyacyl-[acyl-carrier-protein] dehydratase: fabZ.
9) Enoylpimeloyl-[acp] methyl ester <=> Pimeloyl-[acyl-carrier protein] methyl ester. Enoylpimeloyl-[acp] methyl ester + NADPH + H+ <=> Pimeloyl-[acyl-carrier protein] methyl ester + NADP+ (R10122, EC 1.3.1.10). Catalysed by enoyl-[acyl-carrier protein] reductase I: fabI.
10) Pimeloyl-[acyl-carrier protein] methyl ester <=> Pimeloyl-[acyl-carrier protein]. Reaction R09725. No gene is listed for this step.

## Reaction sequence 70 (genes listed for only part of it)
1) Uroporphyrinogen III <=> Precorrin 2. 2 S-Adenosyl-L-methionine + Uroporphyrinogen III <=> 2 S-Adenosyl-L-homocysteine + Precorrin 2 (R03194, EC 2.1.1.107). Catalysed by uroporphyrin-III C-methyltransferase: cysG (RPSI07_1054); uroporphyrinogen III methyltransferase / synthase: RPSI07_1116.
2) Precorrin 2 <=> Sirohydrochlorin. Reaction R03947. No gene is listed for this step.
3) Sirohydrochlorin <=> Cobalt-sirohydrochlorin. Sirohydrochlorin + Cobalt ion <=> Cobalt-sirohydrochlorin + 2 H+ (R05807, EC 4.99.1.3). Catalysed by sirohydrochlorin cobaltochelatase: cbiX (RPSI07_1056).
4) Cobalt-sirohydrochlorin <=> Cobalt-factor III. Cobalt-sirohydrochlorin + S-Adenosyl-L-methionine <=> Cobalt-factor III + S-Adenosyl-L-homocysteine (R05808, EC 2.1.1.151). Catalysed by precorrin-2/cobalt-factor-2 C20-methyltransferase: RPSI07_mp0505.
5) Cobalt-factor III <=> Cobalt-precorrin 4. Reaction R11580. No gene is listed for this step.
6) Cobalt-precorrin 4 <=> Cobalt-precorrin 5A. Cobalt-precorrin 4 + S-Adenosyl-L-methionine <=> Cobalt-precorrin 5A + S-Adenosyl-L-homocysteine (R05810, EC 2.1.1.271). Catalysed by precorrin-4/cobalt-precorrin-4 C11-methyltransferase: cobM (RPSI07_mp0504).
7) Cobalt-precorrin 5A <=> Cobalt-precorrin 5B. Cobalt-precorrin 5A + H2O <=> Cobalt-precorrin 5B + Acetaldehyde (R07772, EC 3.7.1.12). Catalysed by cobalt-precorrin 5A hydrolase: cbiG (RPSI07_mp0503).
8) Cobalt-precorrin 5B <=> Cobalt-precorrin 6. Cobalt-precorrin 5B + S-Adenosyl-L-methionine <=> Cobalt-precorrin 6 + S-Adenosyl-L-homocysteine (R07773, EC 2.1.1.195). Catalysed by cobalt-precorrin-5B (C1)-methyltransferase: RPSI07_mp0506.
9) Cobalt-precorrin 6 <=> Cobalt-dihydro-precorrin 6. Reaction R05812. No gene is listed for this step.
10) Cobalt-dihydro-precorrin 6 <=> Cobalt-precorrin 7. Reaction R07774. No gene is listed for this step.
11) Cobalt-precorrin 7 <=> Cobalt-precorrin 8. Cobalt-precorrin 7 + S-Adenosyl-L-methionine <=> Cobalt-precorrin 8 + S-Adenosyl-L-homocysteine (R07775, EC 2.1.1.289). Catalysed by cobalt-precorrin-7 (C5)-methyltransferase: RPSI07_mp0508.
12) Cobalt-precorrin 8 <=> Cobyrinate (R05814, EC 5.4.99.60). Catalysed by precorrin-8X/cobalt-precorrin-8 methylmutase: RPSI07_mp0507.
13) Cobyrinate <=> Cob(II)yrinate a,c diamide. Cobyrinate + 2 L-Glutamine + 2 ATP + 2 H2O <=> Cob(II)yrinate a,c diamide + 2 L-Glutamate + 2 ADP + 2 Orthophosphate (R05815, EC 6.3.5.11). Catalysed by cobyrinic acid a,c-diamide synthase: cobB (RPSI07_mp0499).

## Reaction sequence 71 (genes listed for only part of it)
1) GTP <=> 2,5-Diamino-6-(5-phospho-D-ribosylamino)pyrimidin-4(3H)-one. GTP + 4 H2O <=> Formate + 2,5-Diamino-6-(5-phospho-D-ribosylamino)pyrimidin-4(3H)-one + 2 Orthophosphate (R00425, EC 3.5.4.25). Catalysed by 3,4-dihydroxy 2-butanone 4-phosphate synthase / GTP cyclohydrolase II: ribAB (RPSI07_2625).
2) 2,5-Diamino-6-(5-phospho-D-ribosylamino)pyrimidin-4(3H)-one <=> 5-Amino-6-(5'-phosphoribosylamino)uracil. 2,5-Diamino-6-(5-phospho-D-ribosylamino)pyrimidin-4(3H)-one + H2O <=> 5-Amino-6-(5'-phosphoribosylamino)uracil + Ammonia (R03459, EC 3.5.4.26). Catalysed by diaminohydroxyphosphoribosylaminopyrimidine deaminase / 5-amino-6-(5-phosphoribosylamino)uracil reductase: ribD (RPSI07_2623).
3) 5-Amino-6-(5'-phosphoribosylamino)uracil <=> 5-Amino-6-(5'-phospho-D-ribitylamino)uracil. 5-Amino-6-(5'-phospho-D-ribitylamino)uracil + NADP+ <=> 5-Amino-6-(5'-phosphoribosylamino)uracil + NADPH + H+ (R03458, EC 1.1.1.193). Catalysed by diaminohydroxyphosphoribosylaminopyrimidine deaminase / 5-amino-6-(5-phosphoribosylamino)uracil reductase: ribD.
4) 5-Amino-6-(5'-phospho-D-ribitylamino)uracil <=> 5-Amino-6-(1-D-ribitylamino)uracil. Reaction R07280. No gene is listed for this step.
5) New starting compound: D-Ribulose 5-phosphate <=> L-3,4-Dihydroxybutan-2-one 4-phosphate. D-Ribulose 5-phosphate <=> L-3,4-Dihydroxybutan-2-one 4-phosphate + Formate (R07281, EC 4.1.99.12). Catalysed by 3,4-dihydroxy 2-butanone 4-phosphate synthase: ribB (RPSI07_mp1221); 3,4-dihydroxy 2-butanone 4-phosphate synthase / GTP cyclohydrolase II: ribAB.
6) 5-Amino-6-(1-D-ribitylamino)uracil + L-3,4-Dihydroxybutan-2-one 4-phosphate <=> 6,7-Dimethyl-8-(D-ribityl)lumazine. 5-Amino-6-(1-D-ribitylamino)uracil + L-3,4-Dihydroxybutan-2-one 4-phosphate <=> 6,7-Dimethyl-8-(D-ribityl)lumazine + 2 H2O + Orthophosphate (R04457, EC 2.5.1.78). Catalysed by 6,7-dimethyl-8-ribityllumazine synthase: ribE (RPSI07_2626).
7) 6,7-Dimethyl-8-(D-ribityl)lumazine <=> Riboflavin. 2 6,7-Dimethyl-8-(D-ribityl)lumazine <=> Riboflavin + 5-Amino-6-(1-D-ribitylamino)uracil (R00066, EC 2.5.1.9). Catalysed by riboflavin synthase: ribC (RPSI07_2624).
8) Riboflavin <=> FMN. ATP + Riboflavin <=> ADP + FMN (R00549, EC 2.7.1.26). Catalysed by riboflavin kinase / FMN adenylyltransferase: ribF (RPSI07_1017).
9) FMN <=> FAD. ATP + FMN <=> Diphosphate + FAD (R00161, EC 2.7.7.2). Catalysed by riboflavin kinase / FMN adenylyltransferase: ribF.

## Reaction sequence 72 (genes listed for only part of it)
1) Chorismate <=> 4-Hydroxybenzoate. Reaction R01302 (RPSI07_0729), as in step 1 of reaction sequence 17.
2) 4-Hydroxybenzoate + all-trans-Polyprenyl diphosphate <=> 4-Hydroxy-3-polyprenylbenzoate. Reaction R05000 (ubiA), as in step 2 of reaction sequence 17.
3) 4-Hydroxy-3-polyprenylbenzoate <=> 2-Polyprenylphenol. Reaction R04985 (ubiD, ubiX), as in step 3 of reaction sequence 17.
4) 2-Polyprenylphenol <=> 2-Polyprenyl-6-hydroxyphenol. Reaction R08768. No gene is listed for this step.
5) 2-Polyprenyl-6-hydroxyphenol <=> 2-Polyprenyl-6-methoxyphenol. Reaction R08769 (ubiG), as in step 5 of reaction sequence 17.
6) 2-Polyprenyl-6-methoxyphenol <=> 2-Methoxy-6-all-trans-polyprenyl-1,4-benzoquinol. 2-Polyprenyl-6-methoxyphenol + Oxygen <=> 2-Methoxy-6-all-trans-polyprenyl-1,4-benzoquinol + H2O (R12658, EC 1.14.13.-). Catalysed by 2-octaprenyl-6-methoxyphenol hydroxylase: ubiH (RPSI07_2856).
7) 2-Methoxy-6-all-trans-polyprenyl-1,4-benzoquinol <=> 5-Methoxy-2-methyl-3-(all-trans-polyprenyl)benzene-1,4-diol. Reaction R09737 (ubiE), as in step 7 of reaction sequence 17.
8) 5-Methoxy-2-methyl-3-(all-trans-polyprenyl)benzene-1,4-diol <=> 3-Demethylubiquinol. 5-Methoxy-2-methyl-3-(all-trans-polyprenyl)benzene-1,4-diol + Reduced acceptor + Oxygen <=> 3-Demethylubiquinol + Acceptor + H2O (R12067, EC 1.14.99.60). Catalysed by 3-demethoxyubiquinol 3-hydroxylase: RPSI07_0652.
9) 3-Demethylubiquinol <=> Ubiquinol. Reaction R12657 (ubiG), as in step 9 of reaction sequence 17.

## Reaction sequence 73 (genes listed for only part of it)
1) D-Glyceraldehyde 3-phosphate + Pyruvate <=> 1-Deoxy-D-xylulose 5-phosphate. Pyruvate + D-Glyceraldehyde 3-phosphate <=> 1-Deoxy-D-xylulose 5-phosphate + CO2 (R05636, EC 2.2.1.7). Catalysed by 1-deoxy-D-xylulose-5-phosphate synthase: dxs (RPSI07_1201).
2) 1-Deoxy-D-xylulose 5-phosphate <=> 2-C-Methyl-D-erythritol 4-phosphate. 2-C-Methyl-D-erythritol 4-phosphate + NADP+ <=> 1-Deoxy-D-xylulose 5-phosphate + NADPH + H+ (R05688, EC 1.1.1.267). Catalysed by 1-deoxy-D-xylulose-5-phosphate reductoisomerase: dxr (RPSI07_1952).
3) 2-C-Methyl-D-erythritol 4-phosphate <=> 4-(Cytidine 5'-diphospho)-2-C-methyl-D-erythritol. 2-C-Methyl-D-erythritol 4-phosphate + CTP <=> 4-(Cytidine 5'-diphospho)-2-C-methyl-D-erythritol + Diphosphate (R05633, EC 2.7.7.60). Catalysed by 2-C-methyl-D-erythritol 4-phosphate cytidylyltransferase: ispD (RPSI07_1736).
4) 4-(Cytidine 5'-diphospho)-2-C-methyl-D-erythritol <=> 2-Phospho-4-(cytidine 5'-diphospho)-2-C-methyl-D-erythritol. 4-(Cytidine 5'-diphospho)-2-C-methyl-D-erythritol + ATP <=> 2-Phospho-4-(cytidine 5'-diphospho)-2-C-methyl-D-erythritol + ADP (R05634, EC 2.7.1.148). Catalysed by 4-diphosphocytidyl-2-C-methyl-D-erythritol kinase: ispE (RPSI07_3011).
5) 2-Phospho-4-(cytidine 5'-diphospho)-2-C-methyl-D-erythritol <=> 2-C-Methyl-D-erythritol 2,4-cyclodiphosphate. 2-Phospho-4-(cytidine 5'-diphospho)-2-C-methyl-D-erythritol <=> 2-C-Methyl-D-erythritol 2,4-cyclodiphosphate + CMP (R05637, EC 4.6.1.12). Catalysed by 2-C-methyl-D-erythritol 2,4-cyclodiphosphate synthase: ispF (RPSI07_1737).
6) 2-C-Methyl-D-erythritol 2,4-cyclodiphosphate <=> 1-Hydroxy-2-methyl-2-butenyl 4-diphosphate. 2-C-Methyl-D-erythritol 2,4-cyclodiphosphate + 2 Reduced ferredoxin <=> 1-Hydroxy-2-methyl-2-butenyl 4-diphosphate + H2O + 2 Oxidized ferredoxin (R08689, EC 1.17.7.1). Catalysed by (E)-4-hydroxy-3-methylbut-2-enyl-diphosphate synthase: ispG (RPSI07_2162). Alternatively: 1-Hydroxy-2-methyl-2-butenyl 4-diphosphate + H2O + Oxidized flavodoxin <=> 2-C-Methyl-D-erythritol 2,4-cyclodiphosphate + Reduced flavodoxin (R10859, EC 1.17.7.3). Catalysed by (E)-4-hydroxy-3-methylbut-2-enyl-diphosphate synthase: ispG.
7) 1-Hydroxy-2-methyl-2-butenyl 4-diphosphate <=> Isopentenyl diphosphate. 1-Hydroxy-2-methyl-2-butenyl 4-diphosphate + 2 Reduced ferredoxin + 2 H+ <=> Isopentenyl diphosphate + 2 Oxidized ferredoxin + H2O (R05884, EC 1.17.7.4). Catalysed by 4-hydroxy-3-methylbut-2-en-1-yl diphosphate reductase: ispH (RPSI07_1032).
8) Isopentenyl diphosphate <=> Dimethylallyl diphosphate. Reaction R01123. No gene is listed for this step.

## Reaction sequence 74 (genes listed for only part of it)
1) Phenylacetic acid <=> Phenylacetyl-CoA. ATP + Phenylacetic acid + CoA <=> AMP + Diphosphate + Phenylacetyl-CoA (R02539, EC 6.2.1.30). Catalysed by phenylacetate-CoA ligase: paaK (RPSI07_0629).
2) Phenylacetyl-CoA <=> 2-(1,2-Epoxy-1,2-dihydrophenyl)acetyl-CoA. Phenylacetyl-CoA + Oxygen + NADPH + H+ <=> 2-(1,2-Epoxy-1,2-dihydrophenyl)acetyl-CoA + H2O + NADP+ (R09838, EC 1.14.13.149). Catalysed by ring-1,2-phenylacetyl-CoA epoxidase subunit PaaA: paaA (RPSI07_mp0485); ring-1,2-phenylacetyl-CoA epoxidase subunit PaaB: paaB (RPSI07_mp0486); ring-1,2-phenylacetyl-CoA epoxidase subunit PaaC: paaC (RPSI07_mp0487); ring-1,2-phenylacetyl-CoA epoxidase subunit PaaD: paaD (RPSI07_mp0488); ring-1,2-phenylacetyl-CoA epoxidase subunit PaaE: paaE (RPSI07_mp0489).
3) 2-(1,2-Epoxy-1,2-dihydrophenyl)acetyl-CoA <=> 2-Oxepin-2(3H)-ylideneacetyl-CoA (R09837, EC 5.3.3.18). Catalysed by 2-(1,2-epoxy-1,2-dihydrophenyl)acetyl-CoA isomerase: paaG (RPSI07_0631).
4) 2-Oxepin-2(3H)-ylideneacetyl-CoA <=> 3-Oxo-5,6-dehydrosuberyl-CoA semialdehyde. Reaction R09836. No gene is listed for this step.
5) 3-Oxo-5,6-dehydrosuberyl-CoA semialdehyde <=> 3-Oxo-5,6-dehydrosuberyl-CoA. Reaction R09820. No gene is listed for this step.
6) 3-Oxo-5,6-dehydrosuberyl-CoA <=> 5-Carboxy-2-pentenoyl-CoA. 3-Oxo-5,6-dehydrosuberyl-CoA + CoA <=> 5-Carboxy-2-pentenoyl-CoA + Acetyl-CoA (R09839, EC 2.3.1.223). Catalysed by 2-(1,2-epoxy-1,2-dihydrophenyl)acetyl-CoA isomerase: paaG.
7) 5-Carboxy-2-pentenoyl-CoA <=> (3S)-3-Hydroxyadipyl-CoA. 5-Carboxy-2-pentenoyl-CoA + H2O <=> (3S)-3-Hydroxyadipyl-CoA (R06942, EC 4.2.1.17). Catalysed by enoyl-CoA hydratase: paaF.
8) (3S)-3-Hydroxyadipyl-CoA <=> 3-Oxoadipyl-CoA. (3S)-3-Hydroxyadipyl-CoA + NAD+ <=> 3-Oxoadipyl-CoA + NADH + H+ (R06941, EC 1.1.1.157). Catalysed by 3-hydroxybutyryl-CoA dehydrogenase: paaH (RPSI07_1415), RPSI07_3167.
9) 3-Oxoadipyl-CoA <=> Succinyl-CoA. Succinyl-CoA + Acetyl-CoA <=> CoA + 3-Oxoadipyl-CoA (R00829, EC 2.3.1.16). Catalysed by acetyl-CoA acyltransferase: fadA.

## Reaction sequence 75 (genes listed for only part of it)
1) Glycine <=> L-Serine. 5,10-Methylenetetrahydrofolate + Glycine + H2O <=> Tetrahydrofolate + L-Serine (R00945, EC 2.1.2.1). Catalysed by glycine hydroxymethyltransferase: glyA (RPSI07_2609).
2) L-Serine <=> Hydroxypyruvate. Reaction R00588. No gene is listed for this step.
3) Hydroxypyruvate <=> D-Glycerate. D-Glycerate + NAD+ <=> Hydroxypyruvate + NADH + H+ (R01388, EC 1.1.1.81). Catalysed by glyoxylate/hydroxypyruvate/2-ketogluconate reductase: gyaR (RPSI07_2360), RPSI07_mp0633; glyoxylate/hydroxypyruvate reductase: RPSI07_3152, RPSI07_mp1041.
4) D-Glycerate <=> 2-Phospho-D-glycerate. D-Glycerate + ATP <=> 2-Phospho-D-glycerate + ADP (R08572, EC 2.7.1.165). Catalysed by glycerate 2-kinase: ttuD (RPSI07_2881), ttuD (RPSI07_mp1426).
5) 2-Phospho-D-glycerate <=> Phosphoenolpyruvate. Reaction R00658 (eno), as in step 2 of reaction sequence 14.
6) Phosphoenolpyruvate <=> Oxaloacetate. Reaction R00345 (ppc), as in step 3 of reaction sequence 68.
7) Oxaloacetate <=> (S)-Malate. Reaction R00342 (mdh), as in step 10 of reaction sequence 4.
8) (S)-Malate <=> L-Malyl-CoA. Reaction R01256. No gene is listed for this step.
9) L-Malyl-CoA <=> Glyoxylate. Reaction R00473. No gene is listed for this step.
10) Glyoxylate <=> Glycine. Reaction R00588. No gene is listed for this step.

## Reaction sequence 76
1) L-Glutamine <=> Carbamoyl phosphate. 2 ATP + L-Glutamine + HCO3- + H2O <=> 2 ADP + Orthophosphate + L-Glutamate + Carbamoyl phosphate (R00575, EC 6.3.5.5). Catalysed by carbamoyl-phosphate synthase large subunit: carB (RPSI07_1562); carbamoyl-phosphate synthase small subunit: carA (RPSI07_1560).
2) Carbamoyl phosphate <=> N-Carbamoyl-L-aspartate. Carbamoyl phosphate + L-Aspartate <=> Orthophosphate + N-Carbamoyl-L-aspartate (R01397, EC 2.1.3.2). Catalysed by aspartate carbamoyltransferase catalytic subunit: pyrB (RPSI07_2673).
3) N-Carbamoyl-L-aspartate <=> (S)-Dihydroorotate. (S)-Dihydroorotate + H2O <=> N-Carbamoyl-L-aspartate (R01993, EC 3.5.2.3). Catalysed by dihydroorotase: pyrC (RPSI07_2672), pyrC (RPSI07_2880).
4) (S)-Dihydroorotate <=> Orotate. (S)-Dihydroorotate + Quinone <=> Orotate + Hydroquinone (R01868, EC 1.3.5.2). Catalysed by dihydroorotate dehydrogenase: pyrD (RPSI07_1711).
5) Orotate + 5-Phospho-alpha-D-ribose 1-diphosphate <=> Orotidine 5'-phosphate. Orotidine 5'-phosphate + Diphosphate <=> Orotate + 5-Phospho-alpha-D-ribose 1-diphosphate (R01870, EC 2.4.2.10). Catalysed by orotate phosphoribosyltransferase: pyrE (RPSI07_3242).
6) Orotidine 5'-phosphate <=> UMP. Orotidine 5'-phosphate <=> UMP + CO2 (R00965, EC 4.1.1.23). Catalysed by orotidine-5'-phosphate decarboxylase: pyrF (RPSI07_0737).

## Reaction sequence 77 (genes listed for only part of it)
1) L-Serine <=> O-Phospho-L-serine. Reaction R12344. No gene is listed for this step.
2) O-Phospho-L-serine <=> N-[(2S)-2-Amino-2-carboxyethyl]-L-glutamate. O-Phospho-L-serine + L-Glutamate <=> N-[(2S)-2-Amino-2-carboxyethyl]-L-glutamate + Orthophosphate (R11705, EC 2.5.1.140). Catalysed by N-(2-amino-2-carboxyethyl)-L-glutamate synthase: cysM (RPSI07_mp0378).
3) N-[(2S)-2-Amino-2-carboxyethyl]-L-glutamate <=> L-2,3-Diaminopropanoate. N-[(2S)-2-Amino-2-carboxyethyl]-L-glutamate + NAD+ + H2O <=> 2-Oxoglutarate + L-2,3-Diaminopropanoate + NADH + H+ (R11655, EC 1.5.1.51). Catalysed by N-[(2S)-2-amino-2-carboxyethyl]-L-glutamate dehydrogenase: RPSI07_mp0379.
4) L-2,3-Diaminopropanoate + Citrate <=> 2-[(L-Alanin-3-ylcarbamoyl)methyl]-2-hydroxybutanedioate. ATP + L-2,3-Diaminopropanoate + Citrate <=> AMP + Diphosphate + 2-[(L-Alanin-3-ylcarbamoyl)methyl]-2-hydroxybutanedioate (R12308, EC 6.3.2.54). Catalysed by L-2,3-diaminopropanoate---citrate ligase: RPSI07_mp0382.
5) 2-[(L-Alanin-3-ylcarbamoyl)methyl]-2-hydroxybutanedioate <=> 2-[(2-Aminoethylcarbamoyl)methyl]-2-hydroxybutanedioate. 2-[(L-Alanin-3-ylcarbamoyl)methyl]-2-hydroxybutanedioate <=> 2-[(2-Aminoethylcarbamoyl)methyl]-2-hydroxybutanedioate + CO2 (R12309, EC 4.1.1.117). Catalysed by 2-[(L-alanin-3-ylcarbamoyl)methyl]-2-hydroxybutanedioate decarboxylase: RPSI07_mp0385.
6) 2-[(2-Aminoethylcarbamoyl)methyl]-2-hydroxybutanedioate <=> 2-[(L-Alanin-3-ylcarbamoyl)methyl]-3-(2-aminoethylcarbamoyl)-2-hydroxypropanoate. ATP + 2-[(2-Aminoethylcarbamoyl)methyl]-2-hydroxybutanedioate + L-2,3-Diaminopropanoate <=> AMP + Diphosphate + 2-[(L-Alanin-3-ylcarbamoyl)methyl]-3-(2-aminoethylcarbamoyl)-2-hydroxypropanoate (R12311, EC 6.3.2.55). Catalysed by 2-[(L-alanin-3-ylcarbamoyl)methyl]-3-(2-aminoethylcarbamoyl)-2-hydroxypropanoate/diaminobutyryl-citryl-ethanolamine synthase: RPSI07_mp0383.
7) 2-[(L-Alanin-3-ylcarbamoyl)methyl]-3-(2-aminoethylcarbamoyl)-2-hydroxypropanoate <=> Staphyloferrin B. ATP + 2-[(L-Alanin-3-ylcarbamoyl)methyl]-3-(2-aminoethylcarbamoyl)-2-hydroxypropanoate + 2-Oxoglutarate <=> AMP + Diphosphate + Staphyloferrin B (R12312, EC 6.3.2.56). Catalysed by staphyloferrin B/achromobactin synthase: RPSI07_mp0380.

## Reaction sequence 78 (genes listed for only part of it)
1) L-Tryptophan <=> L-Formylkynurenine. L-Tryptophan + Oxygen <=> L-Formylkynurenine (R00678, EC 1.13.11.11). Catalysed by tryptophan 2,3-dioxygenase: RPSI07_2582.
2) L-Formylkynurenine <=> L-Kynurenine. L-Formylkynurenine + H2O <=> Formate + L-Kynurenine (R01959, EC 3.5.1.9). Catalysed by arylformamidase: RPSI07_2580.
3) L-Kynurenine <=> 3-Hydroxy-L-kynurenine. Reaction R01960. No gene is listed for this step.
4) 3-Hydroxy-L-kynurenine <=> 3-Hydroxyanthranilate. 3-Hydroxy-L-kynurenine + H2O <=> 3-Hydroxyanthranilate + L-Alanine (R02668, EC 3.7.1.3). Catalysed by kynureninase: RPSI07_2581.
5) 3-Hydroxyanthranilate <=> 2-Amino-3-carboxymuconate semialdehyde. Reaction R02665. No gene is listed for this step.
6) 2-Amino-3-carboxymuconate semialdehyde <=> Quinolinate. Quinolinate + H2O <=> 2-Amino-3-carboxymuconate semialdehyde (R04293). Non-enzymatic.
7) Quinolinate <=> Nicotinate D-ribonucleotide. Reaction R03348 (nadC), as in step 3 of reaction sequence 20.
8) Nicotinate D-ribonucleotide <=> Deamino-NAD+. Reaction R03005 (nadD, RPSI07_mp0779), as in step 4 of reaction sequence 20.
9) Deamino-NAD+ <=> NAD+. Reaction R00257 (RPSI07_1127), as in step 5 of reaction sequence 20.

## Reaction sequence 79 (genes listed for only part of it)
1) Sulfur-carrier protein <=> Adenylyl-[sulfur-carrier protein]. Reaction R07459. No gene is listed for this step.
2) Adenylyl-[sulfur-carrier protein] <=> Thiocarboxy-[sulfur-carrier protein]. Reaction R07461. No gene is listed for this step.
3) New starting compound: Glycine <=> Iminoglycine. Glycine + Oxygen <=> Iminoglycine + Hydrogen peroxide (R07463, EC 1.4.3.19). Catalysed by glycine oxidase: thiO (RPSI07_3271).
4) 1-Deoxy-D-xylulose 5-phosphate + Iminoglycine + Thiocarboxy-[sulfur-carrier protein] <=> 2-[(2R,5Z)-2-Carboxy-4-methylthiazol-5(2H)-ylidene]ethyl phosphate. 1-Deoxy-D-xylulose 5-phosphate + Iminoglycine + Thiocarboxy-[sulfur-carrier protein] <=> 2-[(2R,5Z)-2-Carboxy-4-methylthiazol-5(2H)-ylidene]ethyl phosphate + Sulfur-carrier protein + 2 H2O (R10247, EC 2.8.1.10). Catalysed by thiazole synthase: thiG (RPSI07_3273).
5) 2-[(2R,5Z)-2-Carboxy-4-methylthiazol-5(2H)-ylidene]ethyl phosphate <=> 2-(2-Carboxy-4-methylthiazol-5-yl)ethyl phosphate. Reaction R09977. No gene is listed for this step.
6) New starting compound: Aminoimidazole ribotide <=> 4-Amino-2-methyl-5-(phosphooxymethyl)pyrimidine. Aminoimidazole ribotide + S-Adenosyl-L-methionine <=> 4-Amino-2-methyl-5-(phosphooxymethyl)pyrimidine + 5'-Deoxyadenosine + L-Methionine + Formate + CO (R03472, EC 4.1.99.17). Catalysed by phosphomethylpyrimidine synthase: thiC (RPSI07_3270).
7) 4-Amino-2-methyl-5-(phosphooxymethyl)pyrimidine <=> 4-Amino-5-hydroxymethyl-2-methylpyrimidine diphosphate. ATP + 4-Amino-2-methyl-5-(phosphooxymethyl)pyrimidine <=> ADP + 4-Amino-5-hydroxymethyl-2-methylpyrimidine diphosphate (R04509, EC 2.7.4.7). Catalysed by hydroxymethylpyrimidine/phosphomethylpyrimidine kinase: thiD (RPSI07_3277).
8) 4-Amino-5-hydroxymethyl-2-methylpyrimidine diphosphate + 2-(2-Carboxy-4-methylthiazol-5-yl)ethyl phosphate <=> Thiamin monophosphate. 4-Amino-5-hydroxymethyl-2-methylpyrimidine diphosphate + 2-(2-Carboxy-4-methylthiazol-5-yl)ethyl phosphate <=> Thiamin monophosphate + Diphosphate + CO2 (R10712, EC 2.5.1.3). Catalysed by thiamine-phosphate pyrophosphorylase: thiE (RPSI07_3274).
9) Thiamin monophosphate <=> Thiamin diphosphate. ATP + Thiamin monophosphate <=> ADP + Thiamin diphosphate (R00617, EC 2.7.4.16). Catalysed by thiamine-monophosphate kinase: thiL (RPSI07_0741).

## Reaction sequence 80 (genes listed for only part of it)
1) D-Erythrose 4-phosphate <=> 4-Phospho-D-erythronate. Reaction R01825. No gene is listed for this step.
2) 4-Phospho-D-erythronate <=> 2-Oxo-3-hydroxy-4-phosphobutanoate. Reaction R04210. No gene is listed for this step.
3) 2-Oxo-3-hydroxy-4-phosphobutanoate <=> O-Phospho-4-hydroxy-L-threonine. O-Phospho-4-hydroxy-L-threonine + 2-Oxoglutarate <=> 2-Oxo-3-hydroxy-4-phosphobutanoate + L-Glutamate (R05085, EC 2.6.1.52). Catalysed by phosphoserine aminotransferase: serC.
4) O-Phospho-4-hydroxy-L-threonine <=> 2-Amino-3-oxo-4-phosphonooxybutyrate. O-Phospho-4-hydroxy-L-threonine + NAD+ <=> 2-Amino-3-oxo-4-phosphonooxybutyrate + NADH + H+ (R05681, EC 1.1.1.262). Catalysed by 4-hydroxythreonine-4-phosphate dehydrogenase: pdxA (RPSI07_2847).
5) 2-Amino-3-oxo-4-phosphonooxybutyrate <=> 3-Amino-2-oxopropyl phosphate. 2-Amino-3-oxo-4-phosphonooxybutyrate <=> 3-Amino-2-oxopropyl phosphate + CO2 (R07406, EC 1.1.1.262). Catalysed by 4-hydroxythreonine-4-phosphate dehydrogenase: pdxA.
6) 3-Amino-2-oxopropyl phosphate <=> Pyridoxine phosphate. 3-Amino-2-oxopropyl phosphate + 1-Deoxy-D-xylulose 5-phosphate <=> Pyridoxine phosphate + Orthophosphate + 2 H2O (R05838, EC 2.6.99.2). Catalysed by pyridoxine 5-phosphate synthase: pdxJ (RPSI07_2326).
7) Pyridoxine phosphate <=> Pyridoxal phosphate. Pyridoxine phosphate + Oxygen <=> Hydrogen peroxide + Pyridoxal phosphate (R00278, EC 1.4.3.5). Catalysed by pyridoxamine 5'-phosphate oxidase: pdxH (RPSI07_2573), pdxH (RPSI07_mp0579).

## Reaction sequence 81 (genes listed for only part of it)
1) D-Glucose 1-phosphate <=> ADP-glucose. Reaction R00948. No gene is listed for this step.
2) ADP-glucose <=> Amylose. ADP-glucose + Amylose <=> ADP + Amylose (R02421, EC 2.4.1.21). Catalysed by starch synthase: glgA (RPSI07_mp0204).
3) Amylose <=> Starch (R02110, EC 2.4.1.18). Catalysed by 1,4-alpha-glucan branching enzyme: glgB (RPSI07_mp0201).
4) Starch <=> Maltodextrin. Starch + n H2O <=> (n+1) Maltodextrin (R11261, EC 3.2.1.68). Catalysed by isoamylase: glgX (RPSI07_mp0200).
5) Maltodextrin <=> 1-alpha-D-[(1->4)-alpha-D-Glucosyl](n-1)-alpha-D-glucopyranoside (R01824, EC 5.4.99.15). Catalysed by (1->4)-alpha-D-glucan 1-alpha-D-glucosylmutase: RPSI07_mp0197.
6) 1-alpha-D-[(1->4)-alpha-D-Glucosyl](n-1)-alpha-D-glucopyranoside <=> alpha,alpha-Trehalose. 1-alpha-D-[(1->4)-alpha-D-Glucosyl](n-1)-alpha-D-glucopyranoside + H2O <=> alpha,alpha-Trehalose + Maltodextrin (R11256, EC 3.2.1.141). Catalysed by maltooligosyltrehalose trehalohydrolase: treZ (RPSI07_mp0199).

## Reaction sequence 82 (genes listed for only part of it)
1) Sedoheptulose 7-phosphate <=> D-glycero-beta-D-manno-Heptose 7-phosphate. Reaction R05645. No gene is listed for this step.
2) D-glycero-beta-D-manno-Heptose 7-phosphate <=> D-glycero-beta-D-manno-Heptose 1,7-bisphosphate. ATP + D-glycero-beta-D-manno-Heptose 7-phosphate <=> ADP + D-glycero-beta-D-manno-Heptose 1,7-bisphosphate (R05646, EC 2.7.1.167). Catalysed by D-glycero-beta-D-manno-heptose-7-phosphate kinase: rfaE (RPSI07_2470).
3) D-glycero-beta-D-manno-Heptose 1,7-bisphosphate <=> D-glycero-beta-D-manno-Heptose 1-phosphate. D-glycero-beta-D-manno-Heptose 1,7-bisphosphate + H2O <=> D-glycero-beta-D-manno-Heptose 1-phosphate + Orthophosphate (R05647, EC 3.1.3.82). Catalysed by D-glycero-D-manno-heptose 1,7-bisphosphate phosphatase: gmhB (RPSI07_2841).
4) D-glycero-beta-D-manno-Heptose 1-phosphate <=> ADP-D-glycero-beta-D-manno-heptose. ATP + D-glycero-beta-D-manno-Heptose 1-phosphate <=> Diphosphate + ADP-D-glycero-beta-D-manno-heptose (R05644, EC 2.7.7.70). Catalysed by D-glycero-beta-D-manno-heptose 1-phosphate adenylyltransferase: RPSI07_3101.
5) ADP-D-glycero-beta-D-manno-heptose <=> ADP-L-glycero-beta-D-manno-heptose (R05176, EC 5.1.3.20). Catalysed by ADP-L-glycero-D-manno-heptose 6-epimerase: rfaD (RPSI07_2469).

## Reaction sequence 83
1) Sulfate <=> Adenylyl sulfate. ATP + Sulfate <=> Diphosphate + Adenylyl sulfate (R00529, EC 2.7.7.4). Catalysed by sulfate adenylyltransferase subunit 1: cysN (RPSI07_1053); sulfate adenylyltransferase subunit 2: cysD (RPSI07_1052).
2) Adenylyl sulfate <=> 3'-Phosphoadenylyl sulfate. ATP + Adenylyl sulfate <=> ADP + 3'-Phosphoadenylyl sulfate (R00509, EC 2.7.1.25). Catalysed by adenylylsulfate kinase: cysC (RPSI07_mp0114), cysC (RPSI07_mp1348).
3) 3'-Phosphoadenylyl sulfate <=> Sulfite. Thioredoxin + 3'-Phosphoadenylyl sulfate <=> Thioredoxin disulfide + Sulfite + Adenosine 3',5'-bisphosphate (R02021, EC 1.8.4.8). Catalysed by phosphoadenosine phosphosulfate reductase: cysH (RPSI07_1051).
4) Sulfite <=> Hydrogen sulfide. Hydrogen sulfide + 3 NADP+ + 3 H2O <=> Sulfite + 3 NADPH + 3 H+ (R00858, EC 1.8.1.2). Catalysed by sulfite reductase (NADPH) hemoprotein beta-component: cysI (RPSI07_1049).

## Reaction sequence 84 (genes listed for only part of it)
1) Nitrate <=> Nitrite. Reaction R00798 (narG, narH, napA, narI), as in step 1 of reaction sequence 55.
2) Nitrite <=> Nitric oxide. Nitric oxide + H2O + Ferricytochrome c <=> Nitrite + Ferrocytochrome c + H+ (R00783, EC 1.7.2.1). Catalysed by nitrite reductase (NO-forming): aniA (RPSI07_3198). Alternatively: Nitric oxide + H2O + Oxidized azurin <=> Nitrite + Reduced azurin + H+ (R00785, EC 1.7.2.1). Catalysed by nitrite reductase (NO-forming): aniA.
3) Nitric oxide <=> Nitrous oxide. 2 Nitric oxide + 2 Ferrocytochrome c + 2 H+ <=> Nitrous oxide + 2 Ferricytochrome c + H2O (R00294, EC 1.7.2.5). Catalysed by nitric oxide reductase subunit B: norB (RPSI07_3196).
4) Nitrous oxide <=> Nitrogen. Reaction R02804. No gene is listed for this step.

The pathway described above: Metabolic pathways - Ralstonia solanacearum PSI07
KEGG pathway rsl01100
